Path2Models BMID000000141734: Carbon fixation pathways in prokaryotes
Organism: Odoribacter splanchnicus (strain ATCC 29572 / DSM 20712 / JCM 15291 / NCTC 10825 / 1651/6)
23 reactions and 44 genes.
The model assigns no subsystems; reactions are grouped by the KEGG pathway of their KEGG reaction, so a group may be only a fragment of its pathway. Arrows are two-way because the pipeline did not curate directions.

reaction | equation | compartment | EC | gene rule | PMID
(R)-Methylmalonyl-CoA CoA-carbonylmutase | succinyl-CoA(5-) <=> (R)-methylmalonyl-CoA(5-) | intracellular | 5.4.99.2 | Odosp_1536 or Odosp_1537 | -
Methylmalonyl-CoA epimerase | (R)-methylmalonyl-CoA(5-) <=> (S)-methylmalonyl-CoA(5-) | intracellular | 5.1.99.1 | Odosp_1048 | -
acetyl-CoA:phosphate acetyltransferase | CoA + acetyl phosphate(2-) <=> acetyl-CoA(4-) + phosphate | intracellular | 2.3.1.8 | Odosp_0669 or MetaCyc_GI68_674_MONOMER | -
Acetyl-CoA:carbon-dioxide ligase (ADP-forming) | H(+) + malonyl-CoA(5-) + ADP + phosphate <=> acetyl-CoA(4-) + ATP + bicarbonate | intracellular | 6.4.1.2 | Odosp_2064 | -
Pyruvate:carbon-dioxide ligase (ADP-forming) | pyruvate + ATP + bicarbonate <=> H(+) + oxaloacetate + ADP + phosphate | intracellular | 6.4.1.1 | Odosp_1622 or Odosp_1052 or MetaCyc_GI68_1641_MONOMER or MetaCyc_GI68_2098_MONOMER | -
(S)-malate:NAD+ oxidoreductase | H(+) + NADH(2-) + oxaloacetate <=> NAD(+) + (S)-malate | intracellular | 1.1.1.299, 1.1.1.37, 1.1.1.38 | Odosp_3284 | -
(S)-malate hydro-lyase (fumarate-forming) | H2O + fumarate(2-) <=> (S)-malate | intracellular | 4.2.1.2 | Odosp_0532 or MetaCyc_GI68_535_MONOMER | -
5-methyltetrahydrofolate:NAD+ oxidoreductase | H(+) + NADH(2-) + (6R)-5,10-methylenetetrahydrofolate <=> 5-methyltetrahydrofolate(2-) + NAD(+) | intracellular | 1.5.1.20 | Odosp_3415 or MetaCyc_GI68_3480_MONOMER | -
(S)-3-Hydroxybutanoyl-CoA:NAD+ oxidoreductase | H(+) + NADH(2-) + acetoacetyl-CoA(4-) <=> (S)-3-hydroxybutanoyl-CoA(4-) + NAD(+) | intracellular | 1.1.1.157, 1.1.1.211, 1.1.1.35 | Odosp_3183 | -
(S)-3-Hydroxybutanoyl-CoA hydro-lyase | H2O + crotonoyl-CoA(4-) <=> (S)-3-hydroxybutanoyl-CoA(4-) | intracellular | 4.2.1.-, 4.2.1.116, 4.2.1.17, 4.2.1.55 | Odosp_3182 | -
phosphate:oxaloacetate carboxy-lyase (adding phosphate;phosphoenolpyruvate-forming) | H(+) + oxaloacetate + phosphate <=> CO(2) + H2O + phosphoenolpyruvate | intracellular | 4.1.1.31 | Odosp_1900 | -
2-oxoglutarate:ferredoxin oxidoreductase (decarboxylating) | 2 H(+) + CO(2) + 2 reduced ferredoxin + succinyl-CoA(5-) <=> CoA + 2 oxidized ferredoxin + 2-oxoglutarate | intracellular | 1.2.7.3 | Odosp_2298 or Odosp_2299 or Odosp_3199 or Odosp_3200 or Odosp_3201 or Odosp_3202 or Odosp_2171 | -
pyruvate:ferredoxin 2-oxidoreductase (CoA-acetylating) | H(+) + CO(2) + reduced ferredoxin + acetyl-CoA(4-) <=> CoA + oxidized ferredoxin + pyruvate | intracellular | 1.2.7.-, 1.2.7.1 | Odosp_2171 or Odosp_3648 or Odosp_0176 or MetaCyc_GI68_3256_MONOMER | -
ATP:pyruvate,phosphate phosphotransferase | pyruvate + ATP + phosphate <=> H(+) + diphosphate(3-) + AMP + phosphoenolpyruvate | intracellular | 2.7.9.1 | Odosp_3641 or MetaCyc_GI68_3716_MONOMER | -
ATP:pyruvate,water phosphotransferase | H2O + pyruvate + ATP <=> 2 H(+) + AMP + phosphoenolpyruvate + phosphate | intracellular | 2.7.9.2 | Odosp_1799 or MetaCyc_GI68_3716_MONOMER | -
ATP:acetate phosphotransferase | acetyl phosphate(2-) + ADP <=> acetate + ATP | intracellular | 2.7.2.1, 2.7.2.15 | Odosp_0668 or MetaCyc_GI68_673_MONOMER | -
Vinylacetyl-CoA delta3-delta2-isomerase | crotonoyl-CoA(4-) <=> vinylacetyl-CoA(4-) | intracellular | 5.3.3.3 | Odosp_2062 or MetaCyc_GI68_2096_MONOMER | -
4-hydroxybutanoyl-CoA hydro-lyase | H2O + vinylacetyl-CoA(4-) <=> 4-hydroxybutyryl-CoA(4-) | intracellular | 4.2.1.120 | Odosp_2062 | -
Succinate:(acceptor) oxidoreductase | H(+) + succinate(2-) + FAD <=> H(+) + FADH2 + fumarate(2-) | intracellular | 1.3.5.1, 1.3.99.1 | Odosp_3235 or Odosp_3236 or Odosp_3237 | -
5,10-methylenetetrahydrofolate:NADP+ oxidoreductase | (6R)-5,10-methylenetetrahydrofolate + NADP(+) <=> (6R)-5,10-methenyltetrahydrofolate + NADPH | intracellular | 1.5.1.5 | Odosp_3394 or MetaCyc_GI68_3458_MONOMER | -
5,10-Methenyltetrahydrofolate 5-hydrolase (decyclizing) | H2O + (6R)-5,10-methenyltetrahydrofolate <=> H(+) + 10-formyltetrahydrofolate(2-) | intracellular | 3.5.4.9, 6.3.4.3 | Odosp_3394 or MetaCyc_GI68_3458_MONOMER | -
Formate:tetrahydrofolate ligase (ADP-forming) | ATP + formate + (6S)-5,6,7,8-tetrahydrofolate <=> 10-formyltetrahydrofolate(2-) + ADP + phosphate | intracellular | 3.5.4.9, 6.3.4.3 | Odosp_0757 or Odosp_0727 or Odosp_2972 or MetaCyc_GI68_762_MONOMER | -
citrate hydro-lyase (cis-aconitate-forming) | H2O + cis-aconitate(3-) <=> citrate | intracellular | 4.2.1.3, 4.2.1.4 | - | -

Genes: Odosp_2298, Odosp_2299, Odosp_3199, Odosp_3200, Odosp_3201, Odosp_3202, Odosp_2171, Odosp_0532, MetaCyc_GI68_535_MONOMER, Odosp_3284, Odosp_1622, Odosp_1052, MetaCyc_GI68_1641_MONOMER, MetaCyc_GI68_2098_MONOMER, Odosp_1536, Odosp_1537, Odosp_1048, Odosp_0669, MetaCyc_GI68_674_MONOMER, Odosp_0668, MetaCyc_GI68_673_MONOMER, Odosp_3641, MetaCyc_GI68_3716_MONOMER, Odosp_2064, Odosp_2062, MetaCyc_GI68_2096_MONOMER, Odosp_3235, Odosp_3236, Odosp_3237, Odosp_3415, MetaCyc_GI68_3480_MONOMER, Odosp_3394, MetaCyc_GI68_3458_MONOMER, Odosp_0757, Odosp_0727, Odosp_2972, MetaCyc_GI68_762_MONOMER, Odosp_3183, Odosp_3648, Odosp_0176, MetaCyc_GI68_3256_MONOMER, Odosp_1900, Odosp_1799, Odosp_3182